One subsystem of R_intestinalis_L182 (cumbof/muODE), a genome-scale metabolic model of an organism or community that the file does not name: 9 reactions and 5 genes.

1. L-Aspartate:2-oxoglutarate aminotransferase, EC 2.6.1.1, 2.6.1.57, 2.6.1.27
   2-Oxoglutarate + L-Aspartate <-> L-Glutamate + Oxaloacetate  (cytosol)
   Genes: LR027880_1_1170 or LR027880_1_3158 or LR027880_1_3171 or LR027880_1_3347 or LR027880_1_3882

2. L-Phenylalanine:2-oxoglutarate aminotransferase, EC 2.6.1.1, 2.6.1.57, 2.6.1.27
   2-Oxoglutarate + L-Phenylalanine <-> L-Glutamate + Phenylpyruvate  (cytosol)
   Genes: LR027880_1_1170 or LR027880_1_3158 or LR027880_1_3171 or LR027880_1_3347 or LR027880_1_3882

3. L-Tyrosine:2-oxoglutarate aminotransferase, EC 2.6.1.1, 2.6.1.57, 2.6.1.27
   2-Oxoglutarate + L-Tyrosine <-> L-Glutamate + p-hydroxyphenylpyruvate  (cytosol)
   Genes: LR027880_1_1170 or LR027880_1_3158 or LR027880_1_3171 or LR027880_1_3347 or LR027880_1_3882

4. L-Cysteine:2-oxoglutarate aminotransferase, EC 2.6.1.1, 2.6.1.57, 2.6.1.27
   2-Oxoglutarate + L-Cysteine <-> L-Glutamate + Mercaptopyruvate  (cytosol)
   Genes: LR027880_1_1170 or LR027880_1_3158 or LR027880_1_3171 or LR027880_1_3347 or LR027880_1_3882

5. L-Cysteate:2-oxoglutarate aminotransferase, EC 2.6.1.1, 2.6.1.57, 2.6.1.27
   2-Oxoglutarate + L-Cysteate <-> L-Glutamate + 3-Sulfopyruvate  (cytosol)
   Genes: LR027880_1_1170 or LR027880_1_3158 or LR027880_1_3171 or LR027880_1_3347 or LR027880_1_3882

6. 3-Sulfino-L-alanine:2-oxoglutarate aminotransferase, EC 2.6.1.1, 2.6.1.57, 2.6.1.27
   2-Oxoglutarate + 3-Sulfinoalanine <-> L-Glutamate + 3-Sulfinopyruvate  (cytosol)
   Genes: LR027880_1_1170 or LR027880_1_3158 or LR027880_1_3171 or LR027880_1_3347 or LR027880_1_3882

7. L-erythro-4-Hydroxyglutamate:2-oxoglutarate aminotransferase, EC 2.6.1.1, 2.6.1.57, 2.6.1.27
   2-Oxoglutarate + (2S,4R)-2-amino-4-hydroxypentanedioate <-> L-Glutamate + (2R)-2-hydroxy-4-oxopentanedioate  (cytosol)
   Genes: LR027880_1_1170 or LR027880_1_3158 or LR027880_1_3171 or LR027880_1_3347 or LR027880_1_3882

8. Succinate:CoA ligase (ADP-forming), EC 6.2.1.5
   ATP + CoA + Succinate <-> Phosphate + ADP + Succinyl-CoA  (cytosol)

9. Itaconate:CoA ligase (ADP-forming), EC 6.2.1.5
   H+ + ATP + CoA + Itaconate <-> Phosphate + ADP + Itaconyl-CoA  (cytosol)

Subsystem: TCA cycle VIII (Chlamydia)